One subsystem of Lactobacillus helveticus strain AJT (Tjmoutinho/Lactobacillus), a genome-scale metabolic model of Lactobacillus helveticus: 15 reactions and 15 genes.
The model file names no subsystems; reactions are grouped by the subsystem or pathway that their identifiers have in BiGG, VMH, KEGG or MetaCyc, so a group may be only a fragment of its pathway.

1. ATP:L-aspartate 4-phosphotransferase, EC 2.7.2.4
   ATP + L-Aspartate ⇌ ADP + 4-Phospho-L-aspartate  (cytosol)
   Genes: 1587__SBML_DOT5SBML_DOT__peg_._1063

2. L-Aspartate-4-semialdehyde:NADP+ oxidoreductase (phosphorylating), EC 1.2.1.11
   NADPH + H+ + 4-Phospho-L-aspartate → NADP + Phosphate + L-Aspartate4-semialdehyde  (cytosol)
   Genes: 1587__SBML_DOT5SBML_DOT__peg_._1056 or 1587__SBML_DOT5SBML_DOT__peg_._1056

3. ATP:(R)-glycerate 3-phosphotransferase, EC 2.7.1.31
   ATP + Glycerate ⇌ ADP + H+ + 3-Phosphoglycerate  (cytosol)
   Genes: 1587__SBML_DOT5SBML_DOT__peg_._1223 or 1587__SBML_DOT5SBML_DOT__peg_._845

4. 3-Phospho-D-glycerate:NAD+ 2-oxidoreductase, EC 1.1.1.95
   NAD + 3-Phosphoglycerate ⇌ NADH + H+ + 3-Phosphonooxypyruvate  (cytosol)
   Genes: 1587__SBML_DOT5SBML_DOT__peg_._2177

5. 3-Phosphoserine:2-oxoglutarate aminotransferase, EC 2.6.1.52
   2-Oxoglutarate + phosphoserine ⇌ L-Glutamate + 3-Phosphonooxypyruvate  (cytosol)
   Genes: 1587__SBML_DOT5SBML_DOT__peg_._2176

6. 5,10-Methylenetetrahydrofolate:glycine hydroxymethyltransferase, EC 2.1.2.1
   H2O + Glycine + 5-10-Methylenetetrahydrofolate ⇌ L-Serine + Tetrahydrofolate  (cytosol)
   Genes: 1587__SBML_DOT5SBML_DOT__peg_._1797

7. L-serine ammonia-lyase, EC 4.2.1.13, 4.3.1.17, 4.3.1.19
   L-Serine → NH3 + Pyruvate  (cytosol)
   Genes: 1587__SBML_DOT5SBML_DOT__peg_._416 and 1587__SBML_DOT5SBML_DOT__peg_._417

8. L-serine hydro-lyase (adding hydrogen sulfide, L-cysteine-forming), EC 4.2.1.22
   L-Serine + H+ + H2S ⇌ H2O + L-Cysteine  (cytosol)
   Genes: 1587__SBML_DOT5SBML_DOT__peg_._2235

9. D-Glycerate:NADP+ 2-oxidoreductase, EC 1.1.1.79, 1.1.1.81
   NADP + Glycerate ⇌ NADPH + H+ + Hydroxypyruvate  (cytosol)
   Genes: (1587__SBML_DOT5SBML_DOT__peg_._934 or 1587__SBML_DOT5SBML_DOT__peg_._935 or 1587__SBML_DOT5SBML_DOT__peg_._936) or (1587__SBML_DOT5SBML_DOT__peg_._934 or 1587__SBML_DOT5SBML_DOT__peg_._935 or 1587__SBML_DOT5SBML_DOT__peg_._936)

10. D-Glycerate:NAD+ 2-oxidoreductase, EC 1.1.1.26, 1.1.1.29, 1.1.1.81
   NAD + Glycerate ⇌ NADH + H+ + Hydroxypyruvate  (cytosol)
   Genes: (1587__SBML_DOT5SBML_DOT__peg_._934 or 1587__SBML_DOT5SBML_DOT__peg_._935 or 1587__SBML_DOT5SBML_DOT__peg_._936) or (1587__SBML_DOT5SBML_DOT__peg_._934 or 1587__SBML_DOT5SBML_DOT__peg_._935 or 1587__SBML_DOT5SBML_DOT__peg_._936) or (1587__SBML_DOT5SBML_DOT__peg_._934 or 1587__SBML_DOT5SBML_DOT__peg_._935 or 1587__SBML_DOT5SBML_DOT__peg_._936)

11. rxn12191, EC 1.1.1.-, 1.1.1.1
   NADP + Choline ⇌ NADPH + H+ + Betaine aldehyde  (cytosol)
   Genes: 1587__SBML_DOT5SBML_DOT__peg_._1515

12. choline dehydrogenase, EC 1.1.1.1
   NAD + Choline ⇌ NADH + H+ + Betaine aldehyde  (cytosol)
   Genes: 1587__SBML_DOT5SBML_DOT__peg_._1515

13. L-cystathionine cysteine-lyase (deaminating; 2-oxobutanoate-forming), EC 4.4.1.1
   H2O + Cystathionine → NH3 + L-Cysteine + 2-Oxobutyrate  (cytosol)
   Genes: 1587__SBML_DOT5SBML_DOT__peg_._2236

14. (R)-1-Aminopropan-2-ol:NAD+ oxidoreductase, EC 1.1.1.75
   NAD + 1-Aminopropan-2-ol → NADH + H+ + Aminoacetone  (cytosol)

15. Aminoacetone:oxygen oxidoreductase(deaminating)(flavin-containing), EC 1.4.3.21, 1.4.3.4
   H2O + O2 + Aminoacetone → NH3 + H2O2 + 2-Oxopropanal  (cytosol)

Genes: 1587__SBML_DOT5SBML_DOT__peg_._416, 1587__SBML_DOT5SBML_DOT__peg_._417, 1587__SBML_DOT5SBML_DOT__peg_._1063, 1587__SBML_DOT5SBML_DOT__peg_._1223, 1587__SBML_DOT5SBML_DOT__peg_._845, 1587__SBML_DOT5SBML_DOT__peg_._1797, 1587__SBML_DOT5SBML_DOT__peg_._1056, 1587__SBML_DOT5SBML_DOT__peg_._934, 1587__SBML_DOT5SBML_DOT__peg_._935, 1587__SBML_DOT5SBML_DOT__peg_._936, 1587__SBML_DOT5SBML_DOT__peg_._1515, 1587__SBML_DOT5SBML_DOT__peg_._2235, 1587__SBML_DOT5SBML_DOT__peg_._2177, 1587__SBML_DOT5SBML_DOT__peg_._2236, 1587__SBML_DOT5SBML_DOT__peg_._2176

Subsystem: Glycine, serine and threonine metabolism